One subsystem of Gut microbiome atlas model msp_0909, a genome-scale metabolic model of [Clostridium] sp. CAG:768 (metagenomic species pangenome msp_0909): 22 reactions.
The model file names no subsystems; reactions are grouped by the subsystem or pathway that their identifiers have in BiGG, VMH, KEGG or MetaCyc, so a group may be only a fragment of its pathway.

1. L-Arginine carboxy-lyase, EC 4.1.1.19
   L-Arginine + H+ => CO2 + Agmatine  (cytosol)

2. Agmatine amidinohydrolase, EC 3.5.3.11
   H2O + Agmatine => Urea + Putrescine  (cytosol)

3. Acetyl-CoA:alkane-alpha,omega-diamine N-acetyltransferase, EC 2.3.1.57
   Acetyl-CoA + Putrescine => CoA + H+ + N-Acetylputrescine  (cytosol)

4. putrescine:2-oxoglutarate aminotransferase, EC 2.6.1.29, 2.6.1.82
   2-Oxoglutarate + Putrescine <=> L-Glutamate + 4-Aminobutanal  (cytosol)

5. ATP:L-glutamate 5-phosphotransferase, EC 2.7.2.11
   ATP + L-Glutamate + H+ <=> ADP + L-Glutamyl 5-phosphate  (cytosol)

6. L-Glutamate-5-semialdehyde:NADP+ 5-oxidoreductase (phosphorylationg), EC 1.2.1.41
   NADP + Phosphate + L-Glutamate5-semialdehyde <=> NADPH + L-Glutamyl 5-phosphate  (cytosol)

7. Acetyl-CoA:L-glutamate N-acetyltransferase, EC 2.3.1.1
   Acetyl-CoA + L-Glutamate => CoA + H+ + N-Acetyl-L-glutamate  (cytosol)

8. ATP:N-acetyl-L-glutamate 5-phosphotransferase, EC 2.7.2.8
   ATP + H+ + N-Acetyl-L-glutamate <=> ADP + n-acetylglutamyl-phosphate  (cytosol)

9. N-Acetyl-L-glutamate-5-semialdehyde:NADP+ 5-oxidoreductase, EC 1.2.1.38
   NADP + Phosphate + 2-Acetamido-5-oxopentanoate <=> NADPH + n-acetylglutamyl-phosphate  (cytosol)

10. N2-Acetyl-L-ornithine:2-oxoglutarate aminotransferase, EC 2.6.1.11
   2-Oxoglutarate + N-Acetylornithine <=> L-Glutamate + 2-Acetamido-5-oxopentanoate  (cytosol)

11. 4-Aminobutyraldehyde:NAD+ oxidoreductase, EC 1.2.1.3
   H2O + NADP + 4-Aminobutanal => NADPH + 2 H+ + GABA  (cytosol)

12. 4-aminobutanal:NAD+ 1-oxidoreductase, EC 1.2.1.19, 1.2.1.3
   H2O + NAD + 4-Aminobutanal => NADH + 2 H+ + GABA  (cytosol)

13. Agmatine iminohydrolase, EC 3.5.3.12
   H2O + Agmatine => NH3 + N-Carbamoylputrescine  (cytosol)

14. N2-Acetyl-L-ornithine amidohydrolase, EC 3.5.1.14, 3.5.1.16
   H2O + N-Acetylornithine => Acetate + Ornithine  (cytosol)

15. L-Ornithine carboxy-lyase, EC 4.1.1.17
   Ornithine + H+ => CO2 + Putrescine  (cytosol)

16. Carbamoyl-phosphate:L-ornithine carbamoyltransferase, EC 2.1.3.3
   Ornithine + Carbamoylphosphate => Phosphate + 2 H+ + Citrulline  (cytosol)

17. L-Proline:NAD+ 5-oxidoreductase, EC 1.5.1.2
   NAD + L-Proline <=> NADH + H+ + 1-Pyrroline-5-carboxylate  (cytosol)

18. L-Proline:NADP+ 5-oxidoreductase, EC 1.5.1.2
   NADP + L-Proline <=> NADPH + H+ + 1-Pyrroline-5-carboxylate  (cytosol)

19. trans-4-Hydroxy-L-proline:NAD+ 5-oxidoreductase, EC 1.5.1.2, 1.5.1.12
   NAD + trans-4-Hydroxy-L-proline <=> NADH + H+ + 3-Hydroxy-L-1-pyrroline-5-carboxylate  (cytosol)

20. trans-4-Hydroxy-L-proline:NADP+ 5-oxidoreductase, EC 1.5.1.2, 1.5.1.12
   NADP + trans-4-Hydroxy-L-proline <=> NADPH + H+ + 3-Hydroxy-L-1-pyrroline-5-carboxylate  (cytosol)

21. N4-Acetylaminobutanal:NAD+ oxidoreductase, EC 1.2.1.3
   H2O + NAD + N4-Acetylaminobutanal => NADH + 2 H+ + 4-Acetamidobutanoate  (cytosol)

22. carbamoyl-phosphate:N2-acetyl-L-ornithine carbamoyltransferase, EC 2.1.3.9
   Carbamoylphosphate + N-Acetylornithine => Phosphate + 2 H+ + N-Acetyl-L-citrulline  (cytosol)

Subsystem: Arginine and proline metabolism